Pathway: Metabolic pathways - Micromonas pusilla (part 3 of 9)
KEGG pathway mpp01100
Organism: Micromonas pusilla (Eukaryotes > Plants > Green algae > Mamiellophyceae)
The steps and any description are KEGG's general ones. This genome's genes are matched to them by orthology.

C4-dicarboxylic acid cycle, NADP - malic enzyme type (module M00172, complete in this genome):
4) Pyruvate <=> Phosphoenolpyruvate. ATP + Pyruvate + Orthophosphate <=> AMP + Phosphoenolpyruvate + Diphosphate (R00206, EC 2.7.9.1). Catalysed by pyruvate, orthophosphate dikinase: PPDK_1 (MICPUCDRAFT_27547), PPDK_2 (MICPUCDRAFT_31359).

Leucine biosynthesis, 2-oxoisovalerate => 2-oxoisocaproate (module M00432, complete in this genome):
1) 3-Methyl-2-oxobutanoic acid + Acetyl-CoA <=> alpha-Isopropylmalate. alpha-Isopropylmalate + CoA <=> Acetyl-CoA + 3-Methyl-2-oxobutanoic acid + H2O (R01213, EC 2.3.3.13). Catalysed by 2-isopropylmalate synthase: JGI:MicpuC2_36068 (MICPUCDRAFT_36068), JGI:MicpuC2_47814 (MICPUCDRAFT_47814).
2) alpha-Isopropylmalate => (2R,3S)-3-Isopropylmalate. alpha-Isopropylmalate <=> 2-Isopropylmaleate + H2O (R03968, EC 4.2.1.33). Catalysed by 3-isopropylmalate dehydratase: JGI:MicpuC2_31575 (MICPUCDRAFT_31575). Then: (2R,3S)-3-Isopropylmalate <=> 2-Isopropylmaleate + H2O (R04001, EC 4.2.1.33). Catalysed by 3-isopropylmalate dehydratase: JGI:MicpuC2_31575.
3) (2R,3S)-3-Isopropylmalate <=> 4-Methyl-2-oxopentanoate. (2R,3S)-3-Isopropylmalate + NAD+ <=> (2S)-2-Isopropyl-3-oxosuccinate + NADH + H+ (R04426, EC 1.1.1.85). Catalysed by 3-isopropylmalate dehydrogenase: JGI:MicpuC2_34079 (MICPUCDRAFT_34079). Then: 4-Methyl-2-oxopentanoate + CO2 <=> (2S)-2-Isopropyl-3-oxosuccinate (R01652). Non-enzymatic.

Fatty acid biosynthesis, initiation (module M00082, complete in this genome):
1) Acetyl-CoA <=> Malonyl-CoA. ATP + Acetyl-CoA + HCO3- <=> ADP + Orthophosphate + Malonyl-CoA (R00742, EC 6.4.1.2). Catalysed by acetyl-CoA carboxylase / biotin carboxylase 2: MICPUCDRAFT_16401; acetyl-CoA carboxylase / biotin carboxylase 1: MICPUCDRAFT_31755.
2) Malonyl-CoA <=> Malonyl-[acyl-carrier protein]. Malonyl-CoA + Acyl-carrier protein <=> CoA + Malonyl-[acyl-carrier protein] (R01626, EC 2.3.1.39). Catalysed by [acyl-carrier-protein] S-malonyltransferase: MICPUCDRAFT_52886, FABD (MICPUCDRAFT_70649).
3) From the substrate of step 1: Acetyl-CoA <=> Acetyl-[acyl-carrier protein]. Reaction R01624. No gene is listed for this step.
4) Acetyl-[acyl-carrier protein] + Malonyl-[acyl-carrier protein] <=> Acetoacetyl-[acp]. Reaction R04355 (MICPUCDRAFT_3199, MICPUCDRAFT_35193, MICPUCDRAFT_49639, MICPUCDRAFT_59921), as in step 1 of module M00083.
- Alternative to steps 3-4: Acetyl-CoA + Malonyl-[acyl-carrier protein] <=> Acetoacetyl-[acp]. Acetyl-CoA + Malonyl-[acyl-carrier protein] <=> Acetoacetyl-[acp] + CoA + CO2 (R10707, EC 2.3.1.180). Catalysed by 3-oxoacyl-[acyl-carrier-protein] synthase III: MICPUCDRAFT_34466.

Triacylglycerol biosynthesis (module M00089, complete in this genome):
1) sn-Glycerol 3-phosphate <=> 1-Acyl-sn-glycerol 3-phosphate. sn-Glycerol 3-phosphate + Acyl-CoA <=> 1-Acyl-sn-glycerol 3-phosphate + CoA (R00851, EC 2.3.1.15). Catalysed by glycerol-3-phosphate O-acyltransferase: MICPUCDRAFT_27830; glycerol-3-phosphate O-acyltransferase 3/4: MICPUCDRAFT_36845.
2) 1-Acyl-sn-glycerol 3-phosphate <=> Phosphatidate. Phosphatidate + CoA <=> 1-Acyl-sn-glycerol 3-phosphate + Acyl-CoA (R02241, EC 2.3.1.51). Catalysed by 1-acyl-sn-glycerol-3-phosphate acyltransferase: MICPUCDRAFT_4985; lysophospholipid acyltransferase: MICPUCDRAFT_23556; TAG lipase / steryl ester hydrolase / phospholipase A2 / LPA acyltransferase: MICPUCDRAFT_3862, MICPUCDRAFT_49122.
3) Phosphatidate <=> 1,2-Diacyl-sn-glycerol. Phosphatidate + H2O <=> 1,2-Diacyl-sn-glycerol + Orthophosphate (R02239, EC 3.1.3.4). Catalysed by phosphatidate phosphatase LPIN: MICPUCDRAFT_57652.
4) 1,2-Diacyl-sn-glycerol <=> Triacylglycerol. Triacylglycerol + CoA <=> 1,2-Diacyl-sn-glycerol + Acyl-CoA (R02251, EC 2.3.1.20). Catalysed by diacylglycerol O-acyltransferase 2, plant: MICPUCDRAFT_19637; diacylglycerol/phytol O-acyltransferase: MICPUCDRAFT_17329.

Lipoic acid biosynthesis, plants and bacteria, octanoyl-ACP => dihydrolipoyl-E2/H (module M00881, complete in this genome):
1) Octanoyl-[acp] <=> [Lipoyl-carrier protein E2]-N6-octanoyl-L-lysine. Octanoyl-[acp] + Lipoyl-carrier protein E2 <=> [Lipoyl-carrier protein E2]-N6-octanoyl-L-lysine + Acyl-carrier protein (R12427, EC 2.3.1.181). Catalysed by lipoyl(octanoyl) transferase: LIPB (MICPUCDRAFT_70185).
2) [Lipoyl-carrier protein E2]-N6-octanoyl-L-lysine <=> Enzyme N6-(dihydrolipoyl)lysine. [Lipoyl-carrier protein E2]-N6-octanoyl-L-lysine + [Fe-S] cluster scaffold protein carrying a [4Fe-4S]2+ cluster + 2 S-Adenosyl-L-methionine + 2 Reduced [2Fe-2S] ferredoxin + 8 H+ <=> Enzyme N6-(dihydrolipoyl)lysine + [Fe-S] cluster scaffold protein + 2 Hydrogen sulfide + 4 Fe2+ + 2 L-Methionine + 2 5'-Deoxyadenosine + 2 Oxidized [2Fe-2S] ferredoxin (R12423, EC 2.8.1.8). Catalysed by lipoyl synthase: MICPUCDRAFT_20781, MICPUCDRAFT_4033.
3) From the substrate of step 1: Octanoyl-[acp] <=> [Glycine cleavage system H]-N6-octanoyl-L-lysine. Octanoyl-[acp] + Glycine cleavage system H <=> [Glycine cleavage system H]-N6-octanoyl-L-lysine + Acyl-carrier protein (R12428, EC 2.3.1.181). Catalysed by lipoyl(octanoyl) transferase: LIPB; lipoyl(octanoyl) transferase 2: MICPUCDRAFT_46710.
4) [Glycine cleavage system H]-N6-octanoyl-L-lysine <=> Dihydrolipoylprotein. [Glycine cleavage system H]-N6-octanoyl-L-lysine + [Fe-S] cluster scaffold protein carrying a [4Fe-4S]2+ cluster + 2 S-Adenosyl-L-methionine + 2 Reduced [2Fe-2S] ferredoxin + 8 H+ <=> Dihydrolipoylprotein + [Fe-S] cluster scaffold protein + 2 Hydrogen sulfide + 4 Fe2+ + 2 L-Methionine + 2 5'-Deoxyadenosine + 2 Oxidized [2Fe-2S] ferredoxin (R12424, EC 2.8.1.8). Catalysed by lipoyl synthase: MICPUCDRAFT_20781, MICPUCDRAFT_4033.

UDP-GlcNAc biosynthesis, eukaryotes, Fru-6P => UDP-GlcNAc (module M00892, complete in this genome):
1) D-Fructose 6-phosphate <=> D-Glucosamine 6-phosphate. L-Glutamine + D-Fructose 6-phosphate <=> L-Glutamate + D-Glucosamine 6-phosphate (R00768, EC 2.6.1.16). Catalysed by glutamine---fructose-6-phosphate transaminase (isomerizing): MICPUCDRAFT_25777.
2) D-Glucosamine 6-phosphate <=> N-Acetyl-D-glucosamine 6-phosphate. Acetyl-CoA + D-Glucosamine 6-phosphate <=> CoA + N-Acetyl-D-glucosamine 6-phosphate (R02058, EC 2.3.1.4). Catalysed by glucosamine-phosphate N-acetyltransferase: MICPUCDRAFT_8680.
3) N-Acetyl-D-glucosamine 6-phosphate <=> N-Acetyl-alpha-D-glucosamine 1-phosphate (R08193, EC 5.4.2.3). Catalysed by phosphoacetylglucosamine mutase: MICPUCDRAFT_53084.
4) N-Acetyl-alpha-D-glucosamine 1-phosphate <=> UDP-N-acetyl-alpha-D-glucosamine. UTP + N-Acetyl-alpha-D-glucosamine 1-phosphate <=> Diphosphate + UDP-N-acetyl-alpha-D-glucosamine (R00416, EC 2.7.7.23). Catalysed by UDP-N-acetylglucosamine/UDP-N-acetylgalactosamine diphosphorylase: MICPUCDRAFT_48338.

Phenylalanine biosynthesis, chorismate => arogenate => phenylalanine (module M00910, complete in this genome):
1) Chorismate <=> Prephenate (R01715, EC 5.4.99.5). Catalysed by chorismate mutase: MICPUCDRAFT_5447.
2) Prephenate <=> L-Arogenate. Oxaloacetate + L-Arogenate <=> L-Aspartate + Prephenate (R01731, EC 2.6.1.78). Catalysed by bifunctional aspartate aminotransferase and glutamate/aspartate-prephenate aminotransferase: ASP2 (MICPUCDRAFT_71025). Alternatively: L-Arogenate + 2-Oxoglutarate <=> Prephenate + L-Glutamate (R07276, EC 2.6.1.79). Catalysed by bifunctional aspartate aminotransferase and glutamate/aspartate-prephenate aminotransferase: ASP2.
3) L-Arogenate <=> L-Phenylalanine. L-Arogenate <=> L-Phenylalanine + H2O + CO2 (R00691, EC 4.2.1.51, 4.2.1.91). Catalysed by arogenate/prephenate dehydratase: MICPUCDRAFT_13723.

Xanthophyll cycle (module M01046, complete in this genome):
1) Violaxanthin <=> Antheraxanthin. Violaxanthin + Ascorbate <=> Antheraxanthin + Dehydroascorbate + H2O (R07178, EC 1.23.5.1). Catalysed by violaxanthin de-epoxidase: VDE (MICPUCDRAFT_60541).
2) Antheraxanthin <=> Zeaxanthin. Antheraxanthin + Ascorbate <=> Zeaxanthin + Dehydroascorbate + H2O (R07179, EC 1.23.5.1). Catalysed by violaxanthin de-epoxidase: VDE.
3) Zeaxanthin <=> Antheraxanthin. Zeaxanthin + 2 Reduced ferredoxin + 2 H+ + Oxygen <=> Antheraxanthin + 2 Oxidized ferredoxin + H2O (R06946, EC 1.14.15.21). Catalysed by zeaxanthin epoxidase: ZEP1 (MICPUCDRAFT_19991), ZEP2 (MICPUCDRAFT_24859).
4) Antheraxanthin <=> Violaxanthin. Antheraxanthin + 2 Reduced ferredoxin + 2 H+ + Oxygen <=> Violaxanthin + 2 Oxidized ferredoxin + H2O (R06947, EC 1.14.15.21). Catalysed by zeaxanthin epoxidase: ZEP1, ZEP2.

Serine biosynthesis, glycerate-3P => serine (module M00020, complete in this genome):
1) 3-Phospho-D-glycerate <=> 3-Phosphonooxypyruvate. 3-Phospho-D-glycerate + NAD+ <=> 3-Phosphonooxypyruvate + NADH + H+ (R01513, EC 1.1.1.95). Catalysed by D-3-phosphoglycerate dehydrogenase / 2-oxoglutarate reductase: JGI:MicpuC2_14394 (MICPUCDRAFT_14394).
2) 3-Phosphonooxypyruvate <=> O-Phospho-L-serine. O-Phospho-L-serine + 2-Oxoglutarate <=> 3-Phosphonooxypyruvate + L-Glutamate (R04173, EC 2.6.1.52). Catalysed by phosphoserine aminotransferase: JGI:MicpuC2_24522 (MICPUCDRAFT_24522), JGI:MicpuC2_35651 (MICPUCDRAFT_35651).
3) O-Phospho-L-serine <=> L-Serine. O-Phospho-L-serine + H2O <=> L-Serine + Orthophosphate (R00582, EC 3.1.3.3). Catalysed by phosphoserine phosphatase: JGI:MicpuC2_19830 (MICPUCDRAFT_19830).

C10-C20 isoprenoid biosynthesis, bacteria (module M00364, complete in this genome):
1) Dimethylallyl diphosphate + Isopentenyl diphosphate <=> Geranyl diphosphate. Dimethylallyl diphosphate + Isopentenyl diphosphate <=> Diphosphate + Geranyl diphosphate (R01658, EC 2.5.1.1). Catalysed by farnesyl diphosphate synthase: MICPUCDRAFT_44821; geranylgeranyl diphosphate synthase, type II: GGPS1 (MICPUCDRAFT_50196); geranyl diphosphate synthase: MICPUCDRAFT_44557.
2) Geranyl diphosphate + Isopentenyl diphosphate <=> trans,trans-Farnesyl diphosphate. Geranyl diphosphate + Isopentenyl diphosphate <=> Diphosphate + trans,trans-Farnesyl diphosphate (R02003, EC 2.5.1.10). Catalysed by farnesyl diphosphate synthase: MICPUCDRAFT_44821; geranylgeranyl diphosphate synthase, type II: GGPS1.
3) trans,trans-Farnesyl diphosphate + Isopentenyl diphosphate <=> Geranylgeranyl diphosphate. trans,trans-Farnesyl diphosphate + Isopentenyl diphosphate <=> Diphosphate + Geranylgeranyl diphosphate (R02061, EC 2.5.1.29). Catalysed by geranylgeranyl diphosphate synthase, type II: GGPS1.

Proline biosynthesis, glutamate => proline (module M00015, complete in this genome):
1) L-Glutamate <=> L-Glutamyl 5-phosphate. ATP + L-Glutamate <=> ADP + L-Glutamyl 5-phosphate (R00239, EC 2.7.2.11). Catalysed by glutamate 5-kinase: MICPUCDRAFT_64664; delta-1-pyrroline-5-carboxylate synthetase: MICPUCDRAFT_30966.
2) L-Glutamyl 5-phosphate <=> L-Glutamate 5-semialdehyde. L-Glutamate 5-semialdehyde + Orthophosphate + NADP+ <=> L-Glutamyl 5-phosphate + NADPH + H+ (R03313, EC 1.2.1.41). Catalysed by delta-1-pyrroline-5-carboxylate synthetase: MICPUCDRAFT_30966.
3) L-Glutamate 5-semialdehyde <=> (S)-1-Pyrroline-5-carboxylate. L-Glutamate 5-semialdehyde <=> (S)-1-Pyrroline-5-carboxylate + H2O (R03314). Non-enzymatic.
4) (S)-1-Pyrroline-5-carboxylate <=> L-Proline. L-Proline + NADP+ <=> (S)-1-Pyrroline-5-carboxylate + NADPH + H+ (R01251, EC 1.5.1.2). Catalysed by pyrroline-5-carboxylate reductase: MICPUCDRAFT_49529, P5CR (MICPUCDRAFT_53732).

Acylglycerol degradation (module M00098, complete in this genome):
1) Triacylglycerol <=> 1,2-Diacyl-sn-glycerol. Triacylglycerol + H2O <=> 1,2-Diacyl-sn-glycerol + Fatty acid (R02250, EC 3.1.1.3). Catalysed by TAG lipase / steryl ester hydrolase / phospholipase A2 / LPA acyltransferase: MICPUCDRAFT_3862, MICPUCDRAFT_49122.
2) 1,2-Diacyl-sn-glycerol <=> 1-Acylglycerol. 1,2-Diacyl-sn-glycerol + H2O <=> 1-Acylglycerol + Fatty acid (R02687, EC 3.1.1.3). Catalysed by TAG lipase / steryl ester hydrolase / phospholipase A2 / LPA acyltransferase: MICPUCDRAFT_3862, MICPUCDRAFT_49122.
3) 1-Acylglycerol <=> Glycerol. 1-Acylglycerol + H2O <=> Glycerol + Fatty acid (R01351, EC 3.1.1.23). Catalysed by acylglycerol lipase: MICPUCDRAFT_23233, MICPUCDRAFT_56212.

Betaine biosynthesis, choline => betaine (module M00555, complete in this genome):
1) Choline <=> Betaine aldehyde. Choline + Oxygen + 2 Reduced ferredoxin + 2 H+ <=> Betaine aldehyde + 2 H2O + 2 Oxidized ferredoxin (R07409, EC 1.14.15.7). Catalysed by choline monooxygenase: TIC55-1 (MICPUCDRAFT_3322).
2) Betaine aldehyde <=> Betaine. Betaine aldehyde + NAD+ + H2O <=> Betaine + NADH + 2 H+ (R02565, EC 1.2.1.8). Catalysed by betaine-aldehyde dehydrogenase: JGI:MicpuC2_23534 (MICPUCDRAFT_23534). Alternatively: Betaine aldehyde + NADP+ + H2O <=> Betaine + NADPH + 2 H+ (R02566, EC 1.2.1.8). Catalysed by betaine-aldehyde dehydrogenase: JGI:MicpuC2_23534.

Assimilatory nitrate reduction, nitrate => ammonia (module M00531, complete in this genome):
1) Nitrate <=> Nitrite. Nitrite + NAD+ + H2O <=> Nitrate + NADH + H+ (R00794, EC 1.7.1.1, 1.7.1.2). Catalysed by nitrate reductase (NAD(P)H): NIA (MICPUCDRAFT_57689), NIA1 (MICPUCDRAFT_70878). Alternatively: Nitrite + NADP+ + H2O <=> Nitrate + NADPH + H+ (R00796, EC 1.7.1.2, 1.7.1.3). Catalysed by nitrate reductase (NAD(P)H): NIA, NIA1.
2) Nitrite <=> Ammonia. Ammonia + 2 H2O + 6 Oxidized ferredoxin <=> Nitrite + 6 Reduced ferredoxin + 6 H+ (R00790, EC 1.7.7.1). Catalysed by ferredoxin-nitrite reductase: NII (MICPUCDRAFT_70828).

Phosphatidylethanolamine (PE) biosynthesis, ethanolamine => PE (module M00092, complete in this genome):
1) Ethanolamine <=> Ethanolamine phosphate. ATP + Ethanolamine <=> ADP + Ethanolamine phosphate (R01468, EC 2.7.1.82). Catalysed by ethanolamine kinase: MICPUCDRAFT_67101.
2) Ethanolamine phosphate <=> CDP-ethanolamine. CTP + Ethanolamine phosphate <=> Diphosphate + CDP-ethanolamine (R02038, EC 2.7.7.14). Catalysed by ethanolamine-phosphate cytidylyltransferase: MICPUCDRAFT_17727.
3) CDP-ethanolamine <=> Phosphatidylethanolamine. CDP-ethanolamine + 1,2-Diacyl-sn-glycerol <=> CMP + Phosphatidylethanolamine (R02057, EC 2.7.8.1). Catalysed by ethanolaminephosphotransferase: MICPUCDRAFT_16474.

Arginine biosynthesis, ornithine => arginine (module M00844, complete in this genome):
1) Carbamoyl phosphate + L-Ornithine <=> L-Citrulline. Carbamoyl phosphate + L-Ornithine <=> Orthophosphate + L-Citrulline (R01398, EC 2.1.3.3). Catalysed by ornithine carbamoyltransferase: MICPUCDRAFT_25133.
2) L-Citrulline + L-Aspartate <=> N-(L-Arginino)succinate. ATP + L-Citrulline + L-Aspartate <=> AMP + Diphosphate + N-(L-Arginino)succinate (R01954, EC 6.3.4.5). Catalysed by argininosuccinate synthase: MICPUCDRAFT_45942.
3) N-(L-Arginino)succinate <=> L-Arginine + Fumarate. N-(L-Arginino)succinate <=> Fumarate + L-Arginine (R01086, EC 4.3.2.1). Catalysed by argininosuccinate lyase: MICPUCDRAFT_12633.

UDP-Xyl/L-Ara biosynthesis, UDP-Glc => UDP-Xyl => UDP-L-Ala (module M00997, complete in this genome):
1) UDP-glucose <=> UDP-glucuronate. UDP-glucose + H2O + 2 NAD+ <=> UDP-glucuronate + 2 NADH + 2 H+ (R00286, EC 1.1.1.22). Catalysed by UDPglucose 6-dehydrogenase: MICPUCDRAFT_35067.
2) UDP-glucuronate <=> UDP-D-xylose. UDP-glucuronate <=> UDP-D-xylose + CO2 (R01384, EC 4.1.1.35). Catalysed by UDP-glucuronate decarboxylase: MICPUCDRAFT_32069.
3) UDP-D-xylose <=> UDP-L-arabinose. UDP-L-arabinose <=> UDP-D-xylose (R01473, EC 5.1.3.5). Catalysed by UDP-arabinose 4-epimerase: MICPUCDRAFT_3691.

Sulfoquinovosyldiacylglycerol (SQDG) biosynthesis, glucose-1P => SQDG (module M01048, complete in this genome):
1) D-Glucose 1-phosphate <=> UDP-glucose. Reaction R00289 (MICPUCDRAFT_60817, MICPUCDRAFT_15354), as in step 1 of module M00854.
2) UDP-glucose <=> UDP-6-sulfoquinovose. UDP-glucose + Sulfite <=> UDP-6-sulfoquinovose + H2O (R05775, EC 3.13.1.1). Catalysed by UDP-sulfoquinovose synthase: MICPUCDRAFT_24405.
3) UDP-6-sulfoquinovose + 1,2-Diacyl-sn-glycerol <=> Sulfoquinovosyldiacylglycerol. UDP-6-sulfoquinovose + 1,2-Diacyl-sn-glycerol <=> Sulfoquinovosyldiacylglycerol + UDP (R06867). Catalysed by sulfoquinovosyltransferase: MICPUCDRAFT_56959.

Cysteine biosynthesis, serine => cysteine (module M00021, complete in this genome):
1) L-Serine <=> O-Acetyl-L-serine. L-Serine + Acetyl-CoA <=> O-Acetyl-L-serine + CoA (R00586, EC 2.3.1.30). Catalysed by serine O-acetyltransferase: MICPUCDRAFT_20362, MICPUCDRAFT_23038, MICPUCDRAFT_30855.
2) O-Acetyl-L-serine + Hydrogen sulfide <=> L-Cysteine. O-Acetyl-L-serine + Hydrogen sulfide <=> L-Cysteine + Acetate (R00897, EC 2.5.1.47). Catalysed by cysteine synthase: MICPUCDRAFT_22529, MICPUCDRAFT_31117; O-acetylhomoserine/O-acetylserine sulfhydrylase: MICPUCDRAFT_45789.

Polyamine biosynthesis, arginine => ornithine => putrescine (module M00134, complete in this genome):
1) L-Arginine <=> L-Ornithine. L-Arginine + H2O <=> L-Ornithine + Urea (R00551, EC 3.5.3.1). Catalysed by arginase: MICPUCDRAFT_15814.
2) L-Ornithine <=> Putrescine. L-Ornithine <=> Putrescine + CO2 (R00670, EC 4.1.1.17). Catalysed by ornithine decarboxylase: MICPUCDRAFT_56850.

Glutathione biosynthesis, glutamate => glutathione (module M00118, complete in this genome):
1) L-Glutamate <=> gamma-L-Glutamyl-L-cysteine. ATP + L-Glutamate + L-Cysteine <=> ADP + Orthophosphate + gamma-L-Glutamyl-L-cysteine (R00894, EC 6.3.2.2). Catalysed by glutamate---cysteine ligase: MICPUCDRAFT_35630.
2) gamma-L-Glutamyl-L-cysteine <=> Glutathione. ATP + gamma-L-Glutamyl-L-cysteine + Glycine <=> ADP + Orthophosphate + Glutathione (R00497, EC 6.3.2.3). Catalysed by glutathione synthase: MICPUCDRAFT_18089.

Sphingosine degradation (module M00100, complete in this genome):
1) Sphingosine <=> Sphingosine 1-phosphate. Sphingosine + ATP <=> Sphingosine 1-phosphate + ADP (R01926, EC 2.7.1.91). Catalysed by sphingosine kinase: JGI:MicpuC2_20585 (MICPUCDRAFT_20585).
2) Sphingosine 1-phosphate <=> Ethanolamine phosphate. Sphingosine 1-phosphate <=> Ethanolamine phosphate + Hexadecenal (R06516, EC 4.1.2.27). Catalysed by sphinganine-1-phosphate aldolase: SGPL (MICPUCDRAFT_70682).

GDP-L-Fuc biosynthesis, GDP-Man => GDP-L-Fuc (module M01016, complete in this genome):
1) GDP-mannose <=> GDP-4-dehydro-6-deoxy-D-mannose. GDP-mannose <=> GDP-4-dehydro-6-deoxy-D-mannose + H2O (R00888, EC 4.2.1.47). Catalysed by GDPmannose 4,6-dehydratase: MICPUCDRAFT_53634.
2) GDP-4-dehydro-6-deoxy-D-mannose <=> GDP-L-fucose. GDP-L-fucose + NADP+ <=> GDP-4-dehydro-6-deoxy-D-mannose + NADPH + H+ (R05692, EC 1.1.1.271). Catalysed by GDP-L-fucose synthase: MICPUCDRAFT_60606.

UDP-Galf biosynthesis, UDP-Glc => UDP-Galf (module M01004, complete in this genome):
1) UDP-glucose <=> UDP-alpha-D-galactose (R00291, EC 5.1.3.2). Catalysed by UDP-glucose 4-epimerase: MICPUCDRAFT_39596.
2) UDP-alpha-D-galactose <=> UDP-alpha-D-galactofuranose (R00505, EC 5.4.99.9). Catalysed by UDP-galactopyranose mutase: JGI:MicpuC2_35976 (MICPUCDRAFT_35976), JGI:MicpuC2_53906 (MICPUCDRAFT_53906).

GDP-L-Fuc biosynthesis, L-Fuc => GDP-L-Fuc (module M01001, complete in this genome):
1) L-Fucose <=> L-Fucose 1-phosphate. ATP + L-Fucose <=> ADP + L-Fucose 1-phosphate (R03161, EC 2.7.1.52). Catalysed by fucokinase: JGI:MicpuC2_57613 (MICPUCDRAFT_57613).
2) L-Fucose 1-phosphate <=> GDP-L-fucose. GTP + L-Fucose 1-phosphate <=> Diphosphate + GDP-L-fucose (R01951, EC 2.7.7.30). Catalysed by fucose-1-phosphate guanylyltransferase: MICPUCDRAFT_57615.

Reductive pentose phosphate cycle (Calvin cycle) (module M00165, partly present):
1) CO2 + D-Ribulose 1,5-bisphosphate <=> 3-Phospho-D-glycerate. D-Ribulose 1,5-bisphosphate + CO2 + H2O <=> 2 3-Phospho-D-glycerate (R00024, EC 4.1.1.39). Catalysed by ribulose-bisphosphate carboxylase small chain: MICPUCDRAFT_37117, MICPUCDRAFT_37122, MICPUCDRAFT_66674.
2) 3-Phospho-D-glycerate <=> 3-Phospho-D-glyceroyl phosphate. Reaction R01512 (MICPUCDRAFT_17660, MICPUCDRAFT_69728), as in step 7 of module M00001.
3) 3-Phospho-D-glyceroyl phosphate <=> D-Glyceraldehyde 3-phosphate. Reaction R01061 (GAPDH_1, GAPDH_2), as in step 6 of module M00001. Alternatively: Reaction R01063 (GAPDH_5, GAPDH_3), as in step 6 of module M00001.
4) D-Glyceraldehyde 3-phosphate <=> Glycerone phosphate. Reaction R01015 (MICPUCDRAFT_34435, MICPUCDRAFT_46562), as in step 5 of module M00001.
5) D-Glyceraldehyde 3-phosphate + Glycerone phosphate <=> D-Fructose 1,6-bisphosphate. Reaction R01068 (MICPUCDRAFT_27367, MICPUCDRAFT_45108, MICPUCDRAFT_49399), as in step 4 of module M00001.
6) D-Fructose 1,6-bisphosphate <=> D-Fructose 6-phosphate. D-Fructose 1,6-bisphosphate + H2O <=> D-Fructose 6-phosphate + Orthophosphate (R00762, EC 3.1.3.11). Catalysed by fructose-1,6-bisphosphatase I: FBPASE_3 (MICPUCDRAFT_14054), FBPASE_2 (MICPUCDRAFT_14601), FBPASE_1 (MICPUCDRAFT_48988).
7) D-Fructose 6-phosphate + D-Glyceraldehyde 3-phosphate <=> D-Erythrose 4-phosphate + D-Xylulose 5-phosphate. Reaction R01067 (MICPUCDRAFT_34943), as in step 8 of module M00004.
8) D-Erythrose 4-phosphate + Glycerone phosphate <=> Sedoheptulose 1,7-bisphosphate. Sedoheptulose 1,7-bisphosphate <=> Glycerone phosphate + D-Erythrose 4-phosphate (R01829, EC 4.1.2.13). Catalysed by fructose-bisphosphate aldolase, class I: MICPUCDRAFT_27367, MICPUCDRAFT_45108; fructose-bisphosphate aldolase, class II: MICPUCDRAFT_49399.
9) From the product of step 7: D-Erythrose 4-phosphate + D-Fructose 6-phosphate <=> Sedoheptulose 7-phosphate + D-Glyceraldehyde 3-phosphate. Reaction R08575 (MICPUCDRAFT_21519, MICPUCDRAFT_59680), as in step 7 of module M00004.
10) From the product of step 8: Sedoheptulose 1,7-bisphosphate <=> Sedoheptulose 7-phosphate. Sedoheptulose 1,7-bisphosphate + H2O <=> Sedoheptulose 7-phosphate + Orthophosphate (R01845, EC 3.1.3.37). Catalysed by sedoheptulose-bisphosphatase: MICPUCDRAFT_49360.
11) Sedoheptulose 7-phosphate + D-Glyceraldehyde 3-phosphate <=> D-Ribose 5-phosphate + D-Xylulose 5-phosphate. Reaction R01641 (MICPUCDRAFT_34943), as in step 6 of module M00004.
12) D-Ribose 5-phosphate <=> D-Ribulose 5-phosphate. Reaction R01056 (MICPUCDRAFT_15487), as in step 5 of module M00004.
13) From the product of step 11: D-Xylulose 5-phosphate <=> D-Ribulose 5-phosphate. Reaction R01529 (MICPUCDRAFT_47473, MICPUCDRAFT_58794), as in step 4 of module M00004.
14) D-Ribulose 5-phosphate <=> D-Ribulose 1,5-bisphosphate. ATP + D-Ribulose 5-phosphate <=> ADP + D-Ribulose 1,5-bisphosphate (R01523, EC 2.7.1.19). Catalysed by phosphoribulokinase: MICPUCDRAFT_49540.

N-glycan precursor biosynthesis (module M00055, partly present):
1) Dolichyl phosphate <=> N-Acetyl-D-glucosaminyldiphosphodolichol. UDP-N-acetyl-alpha-D-glucosamine + Dolichyl phosphate <=> UMP + N-Acetyl-D-glucosaminyldiphosphodolichol (R05969, EC 2.7.8.15). Catalysed by UDP-N-acetylglucosamine--dolichyl-phosphate N-acetylglucosaminephosphotransferase: MICPUCDRAFT_14927.
2) N-Acetyl-D-glucosaminyldiphosphodolichol <=> N,N'-Chitobiosyldiphosphodolichol. UDP-N-acetyl-D-glucosamine + N-Acetyl-D-glucosaminyldiphosphodolichol <=> UDP + N,N'-Chitobiosyldiphosphodolichol (R05970, EC 2.4.1.141). Catalysed by beta-1,4-N-acetylglucosaminyltransferase: MICPUCDRAFT_33783; beta-1,4-N-acetylglucosaminyltransferase: MICPUCDRAFT_26128.
3) N,N'-Chitobiosyldiphosphodolichol <=> (GlcNAc)2 (Man)1 (PP-Dol)1. GDP-D-mannose + N,N'-Chitobiosyldiphosphodolichol <=> GDP + G00003 (R05972, EC 2.4.1.142). Catalysed by beta-1,4-mannosyltransferase: MICPUCDRAFT_2692.
4) (GlcNAc)2 (Man)1 (PP-Dol)1 <=> (GlcNAc)2 (Man)2 (PP-Dol)1. GDP-D-mannose + G00003 <=> GDP + G00004 (R05973, EC 2.4.1.132). Catalysed by alpha-1,3/alpha-1,6-mannosyltransferase: MICPUCDRAFT_70800.
5) (GlcNAc)2 (Man)2 (PP-Dol)1 <=> (GlcNAc)2 (Man)3 (PP-Dol)1. GDP-D-mannose + G00004 <=> GDP + G00005 (R06238, EC 2.4.1.257). Catalysed by alpha-1,3/alpha-1,6-mannosyltransferase: MICPUCDRAFT_70800.
6) (GlcNAc)2 (Man)3 (PP-Dol)1 <=> (GlcNAc)2 (Man)4 (PP-Dol)1. G00005 + GDP-D-mannose <=> G10526 + GDP (R06127, EC 2.4.1.131). Catalysed by alpha-1,2-mannosyltransferase: MICPUCDRAFT_62070.
7) (GlcNAc)2 (Man)4 (PP-Dol)1 <=> (GlcNAc)2 (Man)5 (PP-Dol)1. G10526 + GDP-D-mannose <=> G00006 + GDP (R06128, EC 2.4.1.131). Catalysed by alpha-1,2-mannosyltransferase: MICPUCDRAFT_62070.
8) (GlcNAc)2 (Man)5 (PP-Dol)1 <=> (GlcNAc)2 (Man)6 (PP-Dol)1. Dolichyl phosphate D-mannose + G00006 <=> Dolichyl phosphate + G10595 (R06258, EC 2.4.1.258). Catalysed by alpha-1,3-mannosyltransferase: MICPUCDRAFT_3334.
9) (GlcNAc)2 (Man)6 (PP-Dol)1 <=> (GlcNAc)2 (Man)7 (PP-Dol)1. Dolichyl phosphate D-mannose + G10595 <=> Dolichyl phosphate + G10596 (R06259, EC 2.4.1.259). Catalysed by alpha-1,2-mannosyltransferase: MICPUCDRAFT_57017.
10) (GlcNAc)2 (Man)7 (PP-Dol)1 <=> (GlcNAc)2 (Man)8 (PP-Dol)1. Dolichyl phosphate D-mannose + G10596 <=> Dolichyl phosphate + G10597 (R06260, EC 2.4.1.260). Catalysed by alpha-1,6-mannosyltransferase: MICPUCDRAFT_22710.
11) (GlcNAc)2 (Man)8 (PP-Dol)1 <=> (GlcNAc)2 (Man)9 (PP-Dol)1. Dolichyl phosphate D-mannose + G10597 <=> Dolichyl phosphate + G00007 (R06261, EC 2.4.1.261). Catalysed by alpha-1,2-mannosyltransferase: MICPUCDRAFT_57017.
12) From the substrate of step 1: Dolichyl phosphate <=> Dolichyl beta-D-glucosyl phosphate. UDP-glucose + Dolichyl phosphate <=> UDP + Dolichyl beta-D-glucosyl phosphate (R01005, EC 2.4.1.117). Catalysed by dolichyl-phosphate beta-glucosyltransferase: MICPUCDRAFT_54974.
13) Dolichyl beta-D-glucosyl phosphate + (GlcNAc)2 (Man)9 (PP-Dol)1 <=> (Glc)1 (GlcNAc)2 (Man)9 (PP-Dol)1. Dolichyl D-glucosyl phosphate + G00007 <=> Dolichyl phosphate + G10598 (R06262, EC 2.4.1.267). Catalysed by alpha-1,3-glucosyltransferase: MICPUCDRAFT_35078.
14) (Glc)1 (GlcNAc)2 (Man)9 (PP-Dol)1 <=> (Glc)2 (GlcNAc)2 (Man)9 (PP-Dol)1. Dolichyl D-glucosyl phosphate + G10598 <=> Dolichyl phosphate + G10599 (R06263, EC 2.4.1.265). Catalysed by alpha-1,3-glucosyltransferase: MICPUCDRAFT_32727.
15) (Glc)2 (GlcNAc)2 (Man)9 (PP-Dol)1 <=> (Glc)3 (GlcNAc)2 (Man)9 (PP-Dol)1. Reaction R06264. No gene is listed for this step.

Tetrahydrofolate biosynthesis, GTP => THF (module M00126, partly present):
1) GTP <=> Formamidopyrimidine nucleoside triphosphate. GTP + H2O <=> Formamidopyrimidine nucleoside triphosphate (R00428, EC 3.5.4.16). Catalysed by GTP cyclohydrolase IA: MICPUCDRAFT_59794.
2) Formamidopyrimidine nucleoside triphosphate <=> 2,5-Diaminopyrimidine nucleoside triphosphate. Formamidopyrimidine nucleoside triphosphate + H2O <=> 2,5-Diaminopyrimidine nucleoside triphosphate + Formate (R05046, EC 3.5.4.16). Catalysed by GTP cyclohydrolase IA: MICPUCDRAFT_59794.
3) 2,5-Diaminopyrimidine nucleoside triphosphate <=> 2,5-Diamino-6-(5'-triphosphoryl-3',4'-trihydroxy-2'-oxopentyl)-amino-4-oxopyrimidine (R05048, EC 3.5.4.16). Catalysed by GTP cyclohydrolase IA: MICPUCDRAFT_59794.
4) 2,5-Diamino-6-(5'-triphosphoryl-3',4'-trihydroxy-2'-oxopentyl)-amino-4-oxopyrimidine <=> 7,8-Dihydroneopterin 3'-triphosphate. 7,8-Dihydroneopterin 3'-triphosphate + H2O <=> 2,5-Diamino-6-(5'-triphosphoryl-3',4'-trihydroxy-2'-oxopentyl)-amino-4-oxopyrimidine (R04639, EC 3.5.4.16). Catalysed by GTP cyclohydrolase IA: MICPUCDRAFT_59794.
5) 7,8-Dihydroneopterin 3'-triphosphate <=> Dihydroneopterin phosphate. Reaction R04638. No gene is listed for this step.
6) Dihydroneopterin phosphate <=> 7,8-Dihydroneopterin. Reaction R04621. No gene is listed for this step.
- Alternative to steps 5-6: 7,8-Dihydroneopterin 3'-triphosphate <=> 7,8-Dihydroneopterin. 7,8-Dihydroneopterin 3'-triphosphate + 3 H2O <=> 7,8-Dihydroneopterin + 3 Orthophosphate (R04620, EC 3.1.3.1). Catalysed by alkaline phosphatase D: MICPUCDRAFT_55889.
7) 7,8-Dihydroneopterin <=> 6-(Hydroxymethyl)-7,8-dihydropterin. 7,8-Dihydroneopterin <=> Glycolaldehyde + 6-(Hydroxymethyl)-7,8-dihydropterin (R03504, EC 4.1.2.25). Catalysed by 7,8-dihydroneopterin aldolase/epimerase/oxygenase: MICPUCDRAFT_9009.
8) 6-(Hydroxymethyl)-7,8-dihydropterin <=> 6-Hydroxymethyl-7,8-dihydropterin diphosphate. ATP + 6-(Hydroxymethyl)-7,8-dihydropterin <=> AMP + 6-Hydroxymethyl-7,8-dihydropterin diphosphate (R03503, EC 2.7.6.3). Catalysed by 2-amino-4-hydroxy-6-hydroxymethyldihydropteridine diphosphokinase / dihydropteroate synthase: MICPUCDRAFT_51589.
9) From the product of step 7: 6-(Hydroxymethyl)-7,8-dihydropterin <=> Dihydropteroate. 6-(Hydroxymethyl)-7,8-dihydropterin + 4-Aminobenzoate <=> Dihydropteroate + H2O (R03066, EC 2.5.1.15). Catalysed by 2-amino-4-hydroxy-6-hydroxymethyldihydropteridine diphosphokinase / dihydropteroate synthase: MICPUCDRAFT_51589.
10) From the product of step 8: 6-Hydroxymethyl-7,8-dihydropterin diphosphate <=> Dihydropteroate. 6-Hydroxymethyl-7,8-dihydropterin diphosphate + 4-Aminobenzoate <=> Diphosphate + Dihydropteroate (R03067, EC 2.5.1.15). Catalysed by 2-amino-4-hydroxy-6-hydroxymethyldihydropteridine diphosphokinase / dihydropteroate synthase: MICPUCDRAFT_51589.
11) Dihydropteroate <=> Dihydrofolate. ATP + Dihydropteroate + L-Glutamate <=> ADP + Orthophosphate + Dihydrofolate (R02237, EC 6.3.2.17). Catalysed by folylpolyglutamate synthase: MICPUCDRAFT_25571.
12) Dihydrofolate <=> Tetrahydrofolate. Tetrahydrofolate + NAD+ <=> Dihydrofolate + NADH + H+ (R00936, EC 1.5.1.3). Catalysed by dihydrofolate reductase / thymidylate synthase: DHFR-TS. Alternatively: Tetrahydrofolate + NADP+ <=> Dihydrofolate + NADPH + H+ (R00939, EC 1.5.1.3). Catalysed by dihydrofolate reductase / thymidylate synthase: DHFR-TS.

Citrate cycle (TCA cycle, Krebs cycle) (module M00009, partly present):
1) Acetyl-CoA + Oxaloacetate <=> Citrate. Citrate + CoA <=> Acetyl-CoA + H2O + Oxaloacetate (R00351, EC 2.3.3.1). Catalysed by citrate synthase: JGI:MicpuC2_43905 (MICPUCDRAFT_43905), JGI:MicpuC2_54016 (MICPUCDRAFT_54016).
2) Citrate <=> Isocitrate. Citrate <=> cis-Aconitate + H2O (R01325, EC 4.2.1.3). Catalysed by aconitate hydratase: JGI:MicpuC2_70903 (MICPUCDRAFT_70903). Then: Isocitrate <=> cis-Aconitate + H2O (R01900, EC 4.2.1.3). Catalysed by aconitate hydratase: JGI:MicpuC2_70903. Alternatively: Citrate <=> Isocitrate (R01324, EC 4.2.1.3). Catalysed by aconitate hydratase: JGI:MicpuC2_70903.
